Nucleotide excision repair - Capnocytophaga sp. oral taxon 323
KEGG pathway col03420
Organism: Capnocytophaga sp. oral taxon 323 (Prokaryotes > Bacteria > Bacteroidota > Capnocytophaga)
The steps and any description are KEGG's general ones. This genome's genes are matched to them by orthology.
Class: Genetic Information Processing > Replication and repair

[Genes]
AM608_02010: transcription-repair coupling factor [K03723; EC 5.6.2.4]
AM608_02005: excinuclease ABC subunit
AM608_10345: excinuclease ABC subunit
AM608_10835: excinuclease ABC subunit
AM608_10010: excinuclease ABC subunit
